Vitamin B12 metabolism in Bacteroides fragilis YCH46
Subsystem of Bacteroides fragilis YCH46 (cgj-tang/MAMBO_MCMC_run), a genome-scale metabolic model of Bacteroides fragilis YCH46. It holds 3 reactions and 3 genes.
The model file names no subsystems; reactions are grouped by the subsystem or pathway that their identifiers have in BiGG, VMH, KEGG or MetaCyc, so a group may be only a fragment of its pathway.

1. Adenosyl cobinamide kinase (GTP), EC 2.7.1.156
   Adenosyl cobinamide + GTP -> Adenosyl cobinamide phosphate + GDP + proton  (cytosol)
   Genes: 6666666.58861.peg.2562

2. sirohydrochlorin cobaltochelatase, irreversible, EC 4.99.1.3
   Co2+ + sirohydrochlorin -> cobalt-precorrin 2 + proton  (cytosol)
   Genes: 6666666.58861.peg.2587

3. threonine-phosphate decarboxylase, EC 4.1.1.81
   proton + L-Threonine O-3-phosphate -> D-1-Aminopropan-2-ol O-phosphate + carbon dioxide  (cytosol)
   Genes: 6666666.58861.peg.2567